Fatty acid degradation in Nocardia brasiliensis ATCC 700358
Subsystem of Path2Models BMID000000142082, a genome-scale metabolic model of Nocardia brasiliensis ATCC 700358. It holds 31 reactions and 40 genes.
The model assigns no subsystems; reactions are grouped by the KEGG pathway of their KEGG reaction, so a group may be only a fragment of its pathway. Arrows are two-way because the pipeline did not curate directions.

- H(+) + NADH(2-) + acetoacetyl-CoA(4-) <-> (S)-3-hydroxybutanoyl-CoA(4-) + NAD(+) in the intracellular. (S)-3-Hydroxybutanoyl-CoA:NAD+ oxidoreductase (EC 1.1.1.157, 1.1.1.211, 1.1.1.35), encoded by O3I_001385 or O3I_018995 or O3I_022790 or O3I_039165. KEGG R01975.
- H2O + crotonoyl-CoA(4-) <-> (S)-3-hydroxybutanoyl-CoA(4-) in the intracellular. (S)-3-Hydroxybutanoyl-CoA hydro-lyase (EC 4.2.1.-, 4.2.1.116, 4.2.1.17, 4.2.1.55), encoded by O3I_001385 or O3I_002090 or O3I_002770 or O3I_002830 or O3I_002925 or O3I_003790 or O3I_006105 or O3I_006115 or O3I_010045 or O3I_029395 or O3I_032210 or O3I_037745 or O3I_039970 or O3I_040575. KEGG R03026.
- (R)-3-hydroxybutanoyl-CoA(4-) <-> (S)-3-hydroxybutanoyl-CoA(4-) in the intracellular. (S)-3-Hydroxybutanoyl-CoA 3-epimerase (EC 5.1.2.3), encoded by O3I_001385. KEGG R03276.
- H(+) + NADH(2-) + 3-oxohexanoyl-CoA <-> (S)-3-hydroxyhexanoyl-CoA + NAD(+) in the intracellular. (S)-hydroxyhexanoyl-CoA:NAD+ oxidoreductase (EC 1.1.1.211, 1.1.1.35), encoded by O3I_001385. KEGG R04748.
- H2O + trans-hex-2-enoyl-CoA <-> (S)-3-hydroxyhexanoyl-CoA in the intracellular. (S)-Hydroxyhexanoyl-CoA hydro-lyase (EC 4.2.1.-, 4.2.1.17, 4.2.1.74), encoded by O3I_001385 or O3I_002090 or O3I_002770 or O3I_002830 or O3I_002925 or O3I_003790 or O3I_006105 or O3I_006115 or O3I_010045 or O3I_029395 or O3I_032210 or O3I_037745 or O3I_039970 or O3I_040575. KEGG R04749.
- H(+) + NADH(2-) + 3-oxooctanoyl-CoA <-> (S)-3-hydroxyoctanoyl-CoA + NAD(+) in the intracellular. (S)-hydroxyoctanoyl-CoA:NAD+ oxidoreductase (EC 1.1.1.211, 1.1.1.35), encoded by O3I_001385. KEGG R04745.
- H2O + trans-oct-2-enoyl-CoA <-> (S)-3-hydroxyoctanoyl-CoA in the intracellular. (S)-Hydroxyoctanoyl-CoA hydro-lyase (EC 4.2.1.17, 4.2.1.74), encoded by O3I_001385 or O3I_002090 or O3I_002770 or O3I_002830 or O3I_002925 or O3I_003790 or O3I_006105 or O3I_006115 or O3I_010045 or O3I_029395 or O3I_032210 or O3I_037745 or O3I_039970 or O3I_040575. KEGG R04746.
- H(+) + NADH(2-) + 3-oxodecanoyl-CoA <-> (S)-3-hydroxydecanoyl-CoA + NAD(+) in the intracellular. (S)-hydroxydecanoyl-CoA:NAD+ oxidoreductase (EC 1.1.1.211, 1.1.1.35), encoded by O3I_001385. KEGG R04743.
- H2O + trans-dec-2-enoyl-CoA <-> (S)-3-hydroxydecanoyl-CoA in the intracellular. (S)-Hydroxydecanoyl-CoA hydro-lyase (EC 4.2.1.17, 4.2.1.74), encoded by O3I_001385 or O3I_002090 or O3I_002770 or O3I_002830 or O3I_002925 or O3I_003790 or O3I_006105 or O3I_006115 or O3I_010045 or O3I_029395 or O3I_032210 or O3I_037745 or O3I_039970 or O3I_040575. KEGG R04744.
- H(+) + NADH(2-) + 3-oxolauroyl-CoA <-> (S)-3-hydroxylauroyl-CoA + NAD(+) in the intracellular. (S)-3-hydroxydodecanoyl-CoA:NAD+ oxidoreductase (EC 1.1.1.211, 1.1.1.35), encoded by O3I_001385. KEGG R04741.
- H2O + trans-dodec-2-enoyl-CoA(4-) <-> (S)-3-hydroxylauroyl-CoA in the intracellular. (S)-3-Hydroxydodecanoyl-CoA hydro-lyase (EC 4.2.1.17, 4.2.1.74), encoded by O3I_001385 or O3I_002090 or O3I_002770 or O3I_002830 or O3I_002925 or O3I_003790 or O3I_006105 or O3I_006115 or O3I_010045 or O3I_029395 or O3I_032210 or O3I_037745 or O3I_039970 or O3I_040575. KEGG R04170.
- H(+) + NADH(2-) + aldehyde <-> NAD(+) + a primary alcohol in the intracellular. primary_alcohol:NAD+ oxidoreductase (EC 1.1.1.1, 1.1.1.71), encoded by O3I_010385 or O3I_017640 or O3I_034330. KEGG R00623, R07326.
- A + dioxygen + a reduced rubredoxin <-> H2O + an oxidized rubredoxin + a primary alcohol in the intracellular. Alkane,reduced-rubredoxin:oxygen 1-oxidoreductase (EC 1.14.15.3), encoded by O3I_035145. KEGG R02281.
- H2O + an oxidized rubredoxin + omega-hydroxy fatty acid <-> dioxygen + a reduced rubredoxin + fatty acid anion in the intracellular. Fatty acid,reduced rubredoxin:oxygen oxidoreductase (omega-hydroxylating) (EC 1.14.15.3), encoded by O3I_035145. KEGG R01347.
- H2O + an oxidized flavoprotein + omega-hydroxy fatty acid <-> a reduced flavoprotein + dioxygen + fatty acid anion in the intracellular. Fatty acid,reduced-flavoprotein:oxygen oxidoreductase (omega-hydroxylating) (EC 1.14.15.3), encoded by O3I_035145. KEGG R01348.
- H(+) + NADH(2-) + 3-oxotetradecanoyl-CoA <-> (S)-3-hydroxytetradecanoyl-CoA + NAD(+) in the intracellular. (S)-3-Hydroxytetradecanoyl-CoA:NAD+ oxidoreductase (EC 1.1.1.211, 1.1.1.35), encoded by O3I_001385. KEGG R04739.
- H2O + trans-tetradec-2-enoyl-CoA <-> (S)-3-hydroxytetradecanoyl-CoA in the intracellular. (S)-3-Hydroxytetradecanoyl-CoA hydro-lyase (EC 4.2.1.17, 4.2.1.74), encoded by O3I_001385 or O3I_002090 or O3I_002770 or O3I_002830 or O3I_002925 or O3I_003790 or O3I_006105 or O3I_006115 or O3I_010045 or O3I_029395 or O3I_032210 or O3I_037745 or O3I_039970 or O3I_040575. KEGG R04740.
- H(+) + NADH(2-) + 3-oxopalmitoyl-CoA(4-) <-> NAD(+) + (S)-3-hydroxypalmitoyl-CoA in the intracellular. (S)-3-Hydroxyhexadecanoyl-CoA:NAD+ oxidoreductase (EC 1.1.1.211, 1.1.1.35), encoded by O3I_001385. KEGG R04737.
- H2O + (E)-hexadec-2-enoyl-CoA <-> (S)-3-hydroxypalmitoyl-CoA in the intracellular. (S)-3-Hydroxyhexadecanoyl-CoA hydro-lyase (EC 4.2.1.17, 4.2.1.74), encoded by O3I_001385 or O3I_002090 or O3I_002770 or O3I_002830 or O3I_002925 or O3I_003790 or O3I_006105 or O3I_006115 or O3I_010045 or O3I_029395 or O3I_032210 or O3I_037745 or O3I_039970 or O3I_040575. KEGG R04738.
- trans,cis-Lauro-2,6-dienoyl-CoA <-> cis,cis-3,6-Dodecadienoyl-CoA in the intracellular. cis,cis-3,6-Dodecadienoyl-CoA delta3-cis-delta2-trans-isomerase (EC 5.3.3.8), encoded by O3I_001385. KEGG R04756.
- CoA + 3-oxohexanoyl-CoA <-> acetyl-CoA(4-) + butanoyl-CoA in the intracellular. butanoyl-CoA:acetyl-CoA C-butanoyltransferase (EC 2.3.1.155, 2.3.1.16, 2.3.1.9), encoded by O3I_001380 or O3I_002800 or O3I_002865 or O3I_002885 or O3I_003935 or O3I_006345 or O3I_014030 or O3I_014315 or O3I_036515 or O3I_040580 or O3I_040660. KEGG R01177.
- CoA + acetoacetyl-CoA(4-) <-> 2 acetyl-CoA(4-) in the intracellular. Acetyl-CoA:acetyl-CoA C-acetyltransferase (EC 2.3.1.16, 2.3.1.9), encoded by O3I_001380 or O3I_002800 or O3I_002865 or O3I_002885 or O3I_003935 or O3I_006345 or O3I_014030 or O3I_014315 or O3I_036515 or O3I_040580 or O3I_040660. KEGG R00238.
- H(+) + crotonoyl-CoA(4-) + FADH2 <-> H(+) + butanoyl-CoA + FAD in the intracellular. Butanoyl-CoA:oxygen 2-oxidoreductase (EC 1.3.3.6, 1.3.8.1, 1.3.8.7, 1.3.99.-, 1.3.99.2, 1.3.99.3), encoded by O3I_017835 or O3I_022680 or O3I_024075 or O3I_024515. KEGG R01175.
- H(+) + CO(2) + crotonoyl-CoA(4-) + FADH2 <-> 2 H(+) + glutaryl-CoA(5-) + FAD in the intracellular. Glutaryl-CoA:(acceptor) 2,3-oxidoreductase (decarboxylating) (EC 1.3.8.6, 1.3.99.7), encoded by O3I_036465. KEGG R02487.
- diphosphate(3-) + AMP + palmitoyl-CoA <-> palmitate + CoA + ATP in the intracellular. Palmitate:CoA ligase (AMP-forming) (EC 6.2.1.12, 6.2.1.3), encoded by O3I_016560 or O3I_016855 or O3I_035605. KEGG R01280.
- H(+) + FADH2 + trans-hex-2-enoyl-CoA <-> H(+) + hexanoyl-CoA + FAD in the intracellular. Hexanoyl-CoA:(acceptor) 2,3-oxidoreductase (EC 1.3.3.6, 1.3.8.1, 1.3.8.7, 1.3.8.8, 1.3.99.-, 1.3.99.13, 1.3.99.2, 1.3.99.3), encoded by O3I_017835 or O3I_022680 or O3I_024075 or O3I_024515. KEGG R04751.
- H(+) + octanoyl-CoA(4-) + FAD <-> H(+) + FADH2 + trans-oct-2-enoyl-CoA in the intracellular. Octanoyl-CoA:oxygen 2-oxidoreductase (EC 1.3.3.6, 1.3.8.7, 1.3.8.8, 1.3.99.-, 1.3.99.13, 1.3.99.3), encoded by O3I_017835 or O3I_022680 or O3I_024075 or O3I_024515. KEGG R03777.
- H(+) + FADH2 + trans-dec-2-enoyl-CoA <-> H(+) + decanoyl-CoA + FAD in the intracellular. Decanoyl-CoA:(acceptor) 2,3-oxidoreductase (EC 1.3.3.6, 1.3.8.7, 1.3.8.8, 1.3.99.-, 1.3.99.13, 1.3.99.3), encoded by O3I_017835 or O3I_022680 or O3I_024075 or O3I_024515. KEGG R04754.
- H(+) + lauroyl-CoA(4-) + FAD <-> H(+) + FADH2 + trans-dodec-2-enoyl-CoA(4-) in the intracellular. Lauroyl-CoA:(acceptor) 2,3-oxidoreductase (EC 1.3.3.6, 1.3.8.7, 1.3.8.8, 1.3.99.-, 1.3.99.13, 1.3.99.3), encoded by O3I_017835 or O3I_022680 or O3I_024075 or O3I_024515. KEGG R03857.
- H(+) + myristoyl-CoA(4-) + FAD <-> H(+) + FADH2 + trans-tetradec-2-enoyl-CoA in the intracellular. Tetradecanoyl-CoA:(acceptor) 2,3-oxidoreductase (EC 1.3.3.6, 1.3.8.7, 1.3.8.8, 1.3.8.9, 1.3.99.-, 1.3.99.13, 1.3.99.3), encoded by O3I_017835 or O3I_022680 or O3I_024075 or O3I_024515. KEGG R03990.
- H(+) + palmitoyl-CoA + FAD <-> H(+) + FADH2 + (E)-hexadec-2-enoyl-CoA in the intracellular. Palmitoyl-CoA:oxygen 2-oxidoreductase (EC 1.3.3.6, 1.3.8.7, 1.3.8.8, 1.3.8.9, 1.3.99.-, 1.3.99.13, 1.3.99.3), encoded by O3I_017835 or O3I_022680 or O3I_024075 or O3I_024515. KEGG R01279.